One subsystem of Streptococcus_thermophilus_LMG18311 (SystemsBioinformatics/pub-data), a genome-scale metabolic model of Streptococcus thermophilus: 6 reactions and 5 genes.
The model file names no subsystems; reactions are grouped by the subsystem or pathway that their identifiers have in BiGG, VMH, KEGG or MetaCyc, so a group may be only a fragment of its pathway.

reaction | equation | compartment | EC | gene rule | PMID
cystathionine g lyase | H2O + L Cystathionine → L Cysteine + 2 Oxobutanoate + Ammonium | cytosol | 4.4.1.1 | stu0847 | -
cystathionine b lyase | H2O + L Cystathionine → Pyruvate + L Homocysteine + Ammonium | cytosol | 4.4.1.8 | stu0847 | -
homocysteine S methyltransferase | L Homocysteine + S Adenosyl L methionine → H + L Methionine + S Adenosyl L homocysteine | cytosol | 2.1.1, 2.1.1.10 | stu0584 | -
adenosylhomocysteine nucleosidase | H2O + S Adenosyl L homocysteine → Adenine + S Ribosyl L homocysteine | cytosol | 3.2.2.9 | stu0566 | -
methionine adenosyltransferase | H2O + ATP + L Methionine → Diphosphate + Phosphate + S Adenosyl L methionine | cytosol | 2.5.1.6 | stu1172 | -
methionine synthase | 5 Methyltetrahydrofolate + L Homocysteine → H + L Methionine + 5 6 7 8 Tetrahydrofolate | cytosol | 2.1.1.13 | stu0786 | -

Subsystem: Methionine Metabolism